A KEGG organism pathway
Organism: Burkholderia pseudomallei 1710b (Prokaryotes > Bacteria > Betaproteobacteria > Burkholderia) (part 2 of 2)
Genes are placed on KEGG's reference pathway by orthology. The organism may not use every step.

Reaction sequence 15 (genes listed for only part of it)
2. Precorrin 2 => Precorrin 3A. S-Adenosyl-L-methionine + Precorrin 2 <=> S-Adenosyl-L-homocysteine + Precorrin 3A + H+ (R03948, EC 2.1.1.130). Catalysed by precorrin-2/cobalt-factor-2 C20-methyltransferase: cobI.
3. Precorrin 3A => Precorrin 3B. Precorrin 3A + Oxygen + NADH + H+ <=> Precorrin 3B + NAD+ + H2O (R05217, EC 1.14.13.83). Catalysed by precorrin-3B synthase: cobG (BURPS1710b_2113).
4. Precorrin 3B => Precorrin 4. S-Adenosyl-L-methionine + Precorrin 3B <=> S-Adenosyl-L-homocysteine + Precorrin 4 (R05180, EC 2.1.1.131). Catalysed by cobalt-precorrin 5A hydrolase / cobalt-factor III methyltransferase / precorrin-3B C17-methyltransferase: cobJ.
5. Precorrin 4 => Precorrin 5. S-Adenosyl-L-methionine + Precorrin 4 <=> S-Adenosyl-L-homocysteine + Precorrin 5 (R05181, EC 2.1.1.133). Catalysed by precorrin-4/cobalt-precorrin-4 C11-methyltransferase: cobM.
6. Precorrin 5 => Precorrin 6X. Reaction R05219. No gene is listed for this step.
7. Precorrin 6X => Precorrin 6Y. Precorrin 6Y + NADP+ <=> Precorrin 6X + NADPH + H+ (R05150, EC 1.3.1.54). Catalysed by precorrin-6A/cobalt-precorrin-6A reductase: cobK.
8. Precorrin 6Y => Precorrin 8X. 2 S-Adenosyl-L-methionine + Precorrin 6Y <=> 2 S-Adenosyl-L-homocysteine + Precorrin 8X + CO2 (R05149, EC 2.1.1.132). Catalysed by precorrin-6B C5,15-methyltransferase / cobalt-precorrin-6B C5,C15-methyltransferase: BURPS1710b_2114.
9. Precorrin 8X <=> Hydrogenobyrinate (R05177, EC 5.4.99.61). Catalysed by precorrin-8X/cobalt-precorrin-8 methylmutase: cobH.
10. Hydrogenobyrinate => Hydrogenobyrinate a,c diamide. Hydrogenobyrinate + 2 L-Glutamine + 2 ATP + 2 H2O <=> Hydrogenobyrinate a,c diamide + 2 Orthophosphate + 2 L-Glutamate + 2 ADP (R05224, EC 6.3.5.9). Catalysed by cobyrinic acid a,c-diamide synthase: cobB.
11. Hydrogenobyrinate a,c diamide => Cob(II)yrinate a,c diamide. Hydrogenobyrinate a,c diamide + Cobalt ion + ATP + H2O <=> Cob(II)yrinate a,c diamide + Orthophosphate + ADP + H+ (R05227, EC 6.6.1.2). Catalysed by cobaltochelatase CobN: cobN (BURPS1710b_2099).

Reaction sequence 16 (genes listed for only part of it)
1. Malonyl-[acyl-carrier protein] => Malonyl-[acp] methyl ester. S-Adenosyl-L-methionine + Malonyl-[acyl-carrier protein] <=> S-Adenosyl-L-homocysteine + Malonyl-[acp] methyl ester (R09543, EC 2.1.1.197). Catalysed by malonyl-CoA O-methyltransferase: BURPS1710b_0670.
2. Malonyl-[acp] methyl ester => 3-Ketoglutaryl-[acp] methyl ester. Malonyl-[acp] methyl ester + Malonyl-[acyl-carrier protein] <=> 3-Ketoglutaryl-[acp] methyl ester + CO2 + Acyl-carrier protein (R10115, EC 2.3.1.179). Catalysed by 3-oxoacyl-[acyl-carrier-protein] synthase II: fabF (BURPS1710b_2903).
3. 3-Ketoglutaryl-[acp] methyl ester => 3-Hydroxyglutaryl-[acp] methyl ester. 3-Ketoglutaryl-[acp] methyl ester + NADPH + H+ <=> 3-Hydroxyglutaryl-[acp] methyl ester + NADP+ (R10116, EC 1.1.1.100). Catalysed by 3-oxoacyl-[acyl-carrier protein] reductase: tsaC (BURPS1710b_1234), BURPS1710b_1388, fabG (BURPS1710b_2905), BURPS1710b_A0256, BURPS1710b_A2464.
4. 3-Hydroxyglutaryl-[acp] methyl ester => Enoylglutaryl-[acp] methyl ester. 3-Hydroxyglutaryl-[acp] methyl ester <=> Enoylglutaryl-[acp] methyl ester + H2O (R10117, EC 4.2.1.59). Catalysed by 3-hydroxyacyl-[acyl-carrier-protein] dehydratase: fabZ (BURPS1710b_2571).
5. Enoylglutaryl-[acp] methyl ester => Glutaryl-[acp] methyl ester. Enoylglutaryl-[acp] methyl ester + NADPH + H+ <=> Glutaryl-[acp] methyl ester + NADP+ (R10118, EC 1.3.1.10). Catalysed by enoyl-[acyl-carrier protein] reductase I: fabI (BURPS1710b_2636), fabI-1 (BURPS1710b_A2297).
6. Glutaryl-[acp] methyl ester => 3-Ketopimeloyl-[acp] methyl ester. Glutaryl-[acp] methyl ester + Malonyl-[acyl-carrier protein] <=> 3-Ketopimeloyl-[acp] methyl ester + CO2 + Acyl-carrier protein (R10119, EC 2.3.1.179). Catalysed by 3-oxoacyl-[acyl-carrier-protein] synthase II: fabF.
7. 3-Ketopimeloyl-[acp] methyl ester => 3-Hydroxypimeloyl-[acp] methyl ester. 3-Ketopimeloyl-[acp] methyl ester + NADPH + H+ <=> 3-Hydroxypimeloyl-[acp] methyl ester + NADP+ (R10120, EC 1.1.1.100). Catalysed by 3-oxoacyl-[acyl-carrier protein] reductase: tsaC, BURPS1710b_1388, fabG, BURPS1710b_A0256, BURPS1710b_A2464.
8. 3-Hydroxypimeloyl-[acp] methyl ester => Enoylpimeloyl-[acp] methyl ester. 3-Hydroxypimeloyl-[acp] methyl ester <=> Enoylpimeloyl-[acp] methyl ester + H2O (R10121, EC 4.2.1.59). Catalysed by 3-hydroxyacyl-[acyl-carrier-protein] dehydratase: fabZ.
9. Enoylpimeloyl-[acp] methyl ester => Pimeloyl-[acyl-carrier protein] methyl ester. Enoylpimeloyl-[acp] methyl ester + NADPH + H+ <=> Pimeloyl-[acyl-carrier protein] methyl ester + NADP+ (R10122, EC 1.3.1.10). Catalysed by enoyl-[acyl-carrier protein] reductase I: fabI, fabI-1.
10. Pimeloyl-[acyl-carrier protein] methyl ester => Pimeloyl-[acyl-carrier protein]. Reaction R09725. No gene is listed for this step.

Reaction sequence 17 (genes listed for only part of it)
1. GTP => 2,5-Diamino-6-(5-phospho-D-ribosylamino)pyrimidin-4(3H)-one. GTP + 4 H2O <=> Formate + 2,5-Diamino-6-(5-phospho-D-ribosylamino)pyrimidin-4(3H)-one + 2 Orthophosphate (R00425, EC 3.5.4.25). Catalysed by GTP cyclohydrolase II: toxB (BURPS1710b_A0081), ribA (BURPS1710b_A2481); 3,4-dihydroxy 2-butanone 4-phosphate synthase / GTP cyclohydrolase II: ribBA (BURPS1710b_3102).
2. 2,5-Diamino-6-(5-phospho-D-ribosylamino)pyrimidin-4(3H)-one => 5-Amino-6-(5'-phosphoribosylamino)uracil. 2,5-Diamino-6-(5-phospho-D-ribosylamino)pyrimidin-4(3H)-one + H2O <=> 5-Amino-6-(5'-phosphoribosylamino)uracil + Ammonia (R03459, EC 3.5.4.26). Catalysed by diaminohydroxyphosphoribosylaminopyrimidine deaminase / 5-amino-6-(5-phosphoribosylamino)uracil reductase: ribD (BURPS1710b_3100), ribD (BURPS1710b_A0085).
3. 5-Amino-6-(5'-phosphoribosylamino)uracil => 5-Amino-6-(5'-phospho-D-ribitylamino)uracil. 5-Amino-6-(5'-phospho-D-ribitylamino)uracil + NADP+ <=> 5-Amino-6-(5'-phosphoribosylamino)uracil + NADPH + H+ (R03458, EC 1.1.1.193). Catalysed by diaminohydroxyphosphoribosylaminopyrimidine deaminase / 5-amino-6-(5-phosphoribosylamino)uracil reductase: ribD.
4. 5-Amino-6-(5'-phospho-D-ribitylamino)uracil => 5-Amino-6-(1-D-ribitylamino)uracil. Reaction R07280. No gene is listed for this step.
5. New starting compound: D-Ribulose 5-phosphate => L-3,4-Dihydroxybutan-2-one 4-phosphate. D-Ribulose 5-phosphate <=> L-3,4-Dihydroxybutan-2-one 4-phosphate + Formate (R07281, EC 4.1.99.12). Catalysed by 3,4-dihydroxy 2-butanone 4-phosphate synthase: ribB (BURPS1710b_0895); 3,4-dihydroxy 2-butanone 4-phosphate synthase / GTP cyclohydrolase II: ribBA.
6. 5-Amino-6-(1-D-ribitylamino)uracil + L-3,4-Dihydroxybutan-2-one 4-phosphate => 6,7-Dimethyl-8-(D-ribityl)lumazine. 5-Amino-6-(1-D-ribitylamino)uracil + L-3,4-Dihydroxybutan-2-one 4-phosphate <=> 6,7-Dimethyl-8-(D-ribityl)lumazine + 2 H2O + Orthophosphate (R04457, EC 2.5.1.78). Catalysed by 6,7-dimethyl-8-ribityllumazine synthase: ribH (BURPS1710b_3103).
7. 6,7-Dimethyl-8-(D-ribityl)lumazine => Riboflavin. 2 6,7-Dimethyl-8-(D-ribityl)lumazine <=> Riboflavin + 5-Amino-6-(1-D-ribitylamino)uracil (R00066, EC 2.5.1.9). Catalysed by riboflavin synthase: ribE (BURPS1710b_3101).
8. Riboflavin => FMN. ATP + Riboflavin <=> ADP + FMN (R00549, EC 2.7.1.26). Catalysed by riboflavin kinase / FMN adenylyltransferase: ribF (BURPS1710b_1124).
9. FMN => FAD. ATP + FMN <=> Diphosphate + FAD (R00161, EC 2.7.7.2). Catalysed by riboflavin kinase / FMN adenylyltransferase: ribF.

Reaction sequence 18 (genes listed for only part of it)
1. L-Glutamyl-tRNA(Glu) => (S)-4-Amino-5-oxopentanoate. Reaction R04109 (hemA), as in step 2 of reaction sequence 1.
2. (S)-4-Amino-5-oxopentanoate => 5-Aminolevulinate. Reaction R02272 (hemL, BURPS1710b_A1290), as in step 3 of reaction sequence 1.
3. 5-Aminolevulinate => Porphobilinogen. Reaction R00036 (hemB), as in step 4 of reaction sequence 1.
4. Porphobilinogen => Hydroxymethylbilane. Reaction R00084 (hemC), as in step 5 of reaction sequence 1.
5. Hydroxymethylbilane => Uroporphyrinogen III. Reaction R03165 (hemX), as in step 6 of reaction sequence 1.
6. Uroporphyrinogen III => Coproporphyrinogen III. Reaction R03197 (hemE), as in step 7 of reaction sequence 1.
7. Coproporphyrinogen III => Coproporphyrin III. Coproporphyrinogen III + 3 Oxygen <=> Coproporphyrin III + 3 Hydrogen peroxide (R04178, EC 1.3.3.15). Catalysed by protoporphyrinogen/coproporphyrinogen III oxidase: BURPS1710b_A0283.
8. Coproporphyrin III => Fe-coproporphyrin III. Fe-coproporphyrin III + 2 H+ <=> Coproporphyrin III + Fe2+ (R11329, EC 4.99.1.9). Catalysed by protoporphyrin/coproporphyrin ferrochelatase: hemH.
9. Fe-coproporphyrin III => Heme. Reaction R11522. No gene is listed for this step.

Reaction sequence 19 (genes listed for only part of it)
1. L-Tryptophan => L-Formylkynurenine. L-Tryptophan + Oxygen <=> L-Formylkynurenine (R00678, EC 1.13.11.11). Catalysed by tryptophan 2,3-dioxygenase: BURPS1710b_1053.
2. L-Formylkynurenine => L-Kynurenine. L-Formylkynurenine + H2O <=> Formate + L-Kynurenine (R01959, EC 3.5.1.9). Catalysed by arylformamidase: BURPS1710b_1055.
3. L-Kynurenine => 3-Hydroxy-L-kynurenine. Reaction R01960. No gene is listed for this step.
4. 3-Hydroxy-L-kynurenine => 3-Hydroxyanthranilate. 3-Hydroxy-L-kynurenine + H2O <=> 3-Hydroxyanthranilate + L-Alanine (R02668, EC 3.7.1.3). Catalysed by kynureninase: kynU (BURPS1710b_1054).
5. 3-Hydroxyanthranilate => 2-Amino-3-carboxymuconate semialdehyde. Reaction R02665. No gene is listed for this step.
6. 2-Amino-3-carboxymuconate semialdehyde => Quinolinate. Quinolinate + H2O <=> 2-Amino-3-carboxymuconate semialdehyde (R04293). Non-enzymatic.
7. Quinolinate => Nicotinate D-ribonucleotide. Reaction R03348 (nadC), as in step 3 of reaction sequence 5.
8. Nicotinate D-ribonucleotide => Deamino-NAD+. Reaction R03005 (nadD), as in step 4 of reaction sequence 5.
9. Deamino-NAD+ => NAD+. Reaction R00189 (nadE), as in step 5 of reaction sequence 5. Alternatively: Reaction R00257 (nadE-1), as in step 5 of reaction sequence 5.

Reaction sequence 20
1. L-Glutamine => Carbamoyl phosphate. 2 ATP + L-Glutamine + HCO3- + H2O <=> 2 ADP + Orthophosphate + L-Glutamate + Carbamoyl phosphate (R00575, EC 6.3.5.5). Catalysed by carbamoyl-phosphate synthase large subunit: carB (BURPS1710b_1610); carbamoyl-phosphate synthase small subunit: carA (BURPS1710b_1608).
2. Carbamoyl phosphate => N-Carbamoyl-L-aspartate. Carbamoyl phosphate + L-Aspartate <=> Orthophosphate + N-Carbamoyl-L-aspartate (R01397, EC 2.1.3.2). Catalysed by aspartate carbamoyltransferase catalytic subunit: pyrB (BURPS1710b_3167), pyrB (BURPS1710b_A0197).
3. N-Carbamoyl-L-aspartate => (S)-Dihydroorotate. (S)-Dihydroorotate + H2O <=> N-Carbamoyl-L-aspartate (R01993, EC 3.5.2.3). Catalysed by dihydroorotase: pyrX (BURPS1710b_3166), pyrC (BURPS1710b_3425).
4. (S)-Dihydroorotate => Orotate. (S)-Dihydroorotate + Quinone <=> Orotate + Hydroquinone (R01868, EC 1.3.5.2). Catalysed by dihydroorotate dehydrogenase: pyrD (BURPS1710b_1978).
5. Orotate + 5-Phospho-alpha-D-ribose 1-diphosphate => Orotidine 5'-phosphate. Orotidine 5'-phosphate + Diphosphate <=> Orotate + 5-Phospho-alpha-D-ribose 1-diphosphate (R01870, EC 2.4.2.10). Catalysed by orotate phosphoribosyltransferase: pyrE (BURPS1710b_0020).
6. Orotidine 5'-phosphate => UMP. Orotidine 5'-phosphate <=> UMP + CO2 (R00965, EC 4.1.1.23). Catalysed by orotidine-5'-phosphate decarboxylase: pyrF (BURPS1710b_3478).

Reaction sequence 21 (genes listed for only part of it)
1. Sulfur-carrier protein => Adenylyl-[sulfur-carrier protein]. Reaction R07459. No gene is listed for this step.
2. Adenylyl-[sulfur-carrier protein] => Thiocarboxy-[sulfur-carrier protein]. Reaction R07461. No gene is listed for this step.
3. New starting compound: Glycine => Iminoglycine. Glycine + Oxygen <=> Iminoglycine + Hydrogen peroxide (R07463, EC 1.4.3.19). Catalysed by glycine oxidase: thiO (BURPS1710b_3710).
4. 1-Deoxy-D-xylulose 5-phosphate + Iminoglycine + Thiocarboxy-[sulfur-carrier protein] => 2-[(2R,5Z)-2-Carboxy-4-methylthiazol-5(2H)-ylidene]ethyl phosphate. 1-Deoxy-D-xylulose 5-phosphate + Iminoglycine + Thiocarboxy-[sulfur-carrier protein] <=> 2-[(2R,5Z)-2-Carboxy-4-methylthiazol-5(2H)-ylidene]ethyl phosphate + Sulfur-carrier protein + 2 H2O (R10247, EC 2.8.1.10). Catalysed by thiazole synthase: thiG (BURPS1710b_3707).
5. 2-[(2R,5Z)-2-Carboxy-4-methylthiazol-5(2H)-ylidene]ethyl phosphate => 2-(2-Carboxy-4-methylthiazol-5-yl)ethyl phosphate. Reaction R09977. No gene is listed for this step.
6. New starting compound: Aminoimidazole ribotide => 4-Amino-2-methyl-5-(phosphooxymethyl)pyrimidine. Aminoimidazole ribotide + S-Adenosyl-L-methionine <=> 4-Amino-2-methyl-5-(phosphooxymethyl)pyrimidine + 5'-Deoxyadenosine + L-Methionine + Formate + CO (R03472, EC 4.1.99.17). Catalysed by phosphomethylpyrimidine synthase: thiC (BURPS1710b_1528).
7. 4-Amino-2-methyl-5-(phosphooxymethyl)pyrimidine => 4-Amino-5-hydroxymethyl-2-methylpyrimidine diphosphate. ATP + 4-Amino-2-methyl-5-(phosphooxymethyl)pyrimidine <=> ADP + 4-Amino-5-hydroxymethyl-2-methylpyrimidine diphosphate (R04509, EC 2.7.4.7). Catalysed by hydroxymethylpyrimidine/phosphomethylpyrimidine kinase: thiD (BURPS1710b_2604), thiD (BURPS1710b_3174), thiD2 (BURPS1710b_A0060).
8. 4-Amino-5-hydroxymethyl-2-methylpyrimidine diphosphate + 2-(2-Carboxy-4-methylthiazol-5-yl)ethyl phosphate => Thiamin monophosphate. 4-Amino-5-hydroxymethyl-2-methylpyrimidine diphosphate + 2-(2-Carboxy-4-methylthiazol-5-yl)ethyl phosphate <=> Thiamin monophosphate + Diphosphate + CO2 (R10712, EC 2.5.1.3). Catalysed by thiamine-phosphate pyrophosphorylase: thiE (BURPS1710b_3705).
9. Thiamin monophosphate => Thiamin diphosphate. ATP + Thiamin monophosphate <=> ADP + Thiamin diphosphate (R00617, EC 2.7.4.16). Catalysed by thiamine-monophosphate kinase: thiL (BURPS1710b_3475).

Reaction sequence 22 (genes listed for only part of it)
1. D-Erythrose 4-phosphate <=> 4-Phospho-D-erythronate. Reaction R01825. No gene is listed for this step.
2. 4-Phospho-D-erythronate <=> 2-Oxo-3-hydroxy-4-phosphobutanoate. Reaction R04210. No gene is listed for this step.
3. 2-Oxo-3-hydroxy-4-phosphobutanoate <=> O-Phospho-4-hydroxy-L-threonine. O-Phospho-4-hydroxy-L-threonine + 2-Oxoglutarate <=> 2-Oxo-3-hydroxy-4-phosphobutanoate + L-Glutamate (R05085, EC 2.6.1.52). Catalysed by phosphoserine aminotransferase: serC-2 (BURPS1710b_2651), serC (BURPS1710b_2998).
4. O-Phospho-4-hydroxy-L-threonine => 2-Amino-3-oxo-4-phosphonooxybutyrate. O-Phospho-4-hydroxy-L-threonine + NAD+ <=> 2-Amino-3-oxo-4-phosphonooxybutyrate + NADH + H+ (R05681, EC 1.1.1.262). Catalysed by 4-hydroxythreonine-4-phosphate dehydrogenase: pdxA (BURPS1710b_0873).
5. 2-Amino-3-oxo-4-phosphonooxybutyrate => 3-Amino-2-oxopropyl phosphate. 2-Amino-3-oxo-4-phosphonooxybutyrate <=> 3-Amino-2-oxopropyl phosphate + CO2 (R07406, EC 1.1.1.262). Catalysed by 4-hydroxythreonine-4-phosphate dehydrogenase: pdxA.
6. 3-Amino-2-oxopropyl phosphate => Pyridoxine phosphate. 3-Amino-2-oxopropyl phosphate + 1-Deoxy-D-xylulose 5-phosphate <=> Pyridoxine phosphate + Orthophosphate + 2 H2O (R05838, EC 2.6.99.2). Catalysed by pyridoxine 5-phosphate synthase: pdxJ (BURPS1710b_2892).
7. Pyridoxine phosphate => Pyridoxal phosphate. Pyridoxine phosphate + Oxygen <=> Hydrogen peroxide + Pyridoxal phosphate (R00278, EC 1.4.3.5). Catalysed by pyridoxamine 5'-phosphate oxidase: pdxH (BURPS1710b_1061).

Reaction sequence 23 (genes listed for only part of it)
1. Tetrahydrofolate => 5,10-Methylenetetrahydrofolate. 5,10-Methylenetetrahydrofolate + Glycine + H2O <=> Tetrahydrofolate + L-Serine (R00945, EC 2.1.2.1). Catalysed by glycine hydroxymethyltransferase: glyA (BURPS1710b_3250), glyA (BURPS1710b_A2106).
2. 5,10-Methylenetetrahydrofolate <=> 5,10-Methenyltetrahydrofolate. 5,10-Methylenetetrahydrofolate + NADP+ <=> 5,10-Methenyltetrahydrofolate + NADPH (R01220, EC 1.5.1.5). Catalysed by methylenetetrahydrofolate dehydrogenase (NADP+) / methenyltetrahydrofolate cyclohydrolase: folD (BURPS1710b_2749).
3. 5,10-Methenyltetrahydrofolate <=> 10-Formyltetrahydrofolate. 5,10-Methenyltetrahydrofolate + H2O <=> 10-Formyltetrahydrofolate + H+ (R01655, EC 3.5.4.9). Catalysed by methylenetetrahydrofolate dehydrogenase (NADP+) / methenyltetrahydrofolate cyclohydrolase: folD.
4. 10-Formyltetrahydrofolate => Tetrahydrofolate. Reaction R00943. No gene is listed for this step.

Further reactions
* Demethylmenaquinol => Menaquinol. Demethylmenaquinol + S-Adenosyl-L-methionine <=> Menaquinol + S-Adenosyl-L-homocysteine (R09736, EC 2.1.1.163). Catalysed by demethylmenaquinone methyltransferase / 2-methoxy-6-polyprenyl-1,4-benzoquinol methylase: ubiE.
* D-Glucose 1-phosphate => UDP-glucose. UTP + D-Glucose 1-phosphate <=> Diphosphate + UDP-glucose (R00289, EC 2.7.7.9). Catalysed by UTP--glucose-1-phosphate uridylyltransferase: galU (BURPS1710b_1845), galU (BURPS1710b_3261), galU-2 (BURPS1710b_A0749).
* UDP-glucose => UDP-glucuronate. UDP-glucose + H2O + 2 NAD+ <=> UDP-glucuronate + 2 NADH + 2 H+ (R00286, EC 1.1.1.22). Catalysed by UDPglucose 6-dehydrogenase: udg (BURPS1710b_2988), udg2 (BURPS1710b_A0917).
* L-Gulonate => L-Gulono-1,4-lactone. L-Gulono-1,4-lactone + H2O <=> L-Gulonate (R02933, EC 3.1.1.17). Catalysed by gluconolactonase: BURPS1710b_A1542.
* D-4'-Phosphopantothenate => (R)-4'-Phosphopantothenoyl-L-cysteine. CTP + D-4'-Phosphopantothenate + L-Cysteine <=> CMP + Diphosphate + (R)-4'-Phosphopantothenoyl-L-cysteine (R04231, EC 6.3.2.5). Catalysed by phosphopantothenoylcysteine decarboxylase / phosphopantothenate---cysteine ligase: coaBC (BURPS1710b_1120).
* (R)-4'-Phosphopantothenoyl-L-cysteine => Pantetheine 4'-phosphate. (R)-4'-Phosphopantothenoyl-L-cysteine <=> Pantetheine 4'-phosphate + CO2 (R03269, EC 4.1.1.36). Catalysed by phosphopantothenoylcysteine decarboxylase / phosphopantothenate---cysteine ligase: coaBC.
* Pantetheine 4'-phosphate => Dephospho-CoA. ATP + Pantetheine 4'-phosphate <=> Diphosphate + Dephospho-CoA (R03035, EC 2.7.7.3). Catalysed by pantetheine-phosphate adenylyltransferase: coaD (BURPS1710b_0748).
* Thiamin monophosphate => Thiamine. Thiamin monophosphate + H2O <=> Thiamine + Orthophosphate (R02135, EC 3.1.3.1). Catalysed by alkaline phosphatase: BURPS1710b_0567, phoA2.
* Dephospho-CoA => CoA. ATP + Dephospho-CoA <=> ADP + CoA (R00130, EC 2.7.1.24). Catalysed by dephospho-CoA kinase: coaE (BURPS1710b_3530).
* 3-Aminopropanal => beta-Alanine. 3-Aminopropanal + NAD+ + H2O <=> beta-Alanine + NADH + H+ (R00904, EC 1.2.1.3). Catalysed by aldehyde dehydrogenase (NAD+): BURPS1710b_1235, aldA (BURPS1710b_2317).
* 8-Amino-7-(carboxyamino)nonanoate => Dethiobiotin. 8-Amino-7-(carboxyamino)nonanoate + ATP <=> Dethiobiotin + ADP + Orthophosphate (R12934, EC 6.3.3.3). Catalysed by dethiobiotin synthetase: bioD.
* Chorismate => 4-Amino-4-deoxychorismate. Chorismate + L-Glutamine <=> 4-Amino-4-deoxychorismate + L-Glutamate (R01716, EC 2.6.1.85). Catalysed by para-aminobenzoate synthetase / 4-amino-4-deoxychorismate lyase: pabB (BURPS1710b_3318).
* 4-Amino-4-deoxychorismate => 4-Aminobenzoate. 4-Amino-4-deoxychorismate <=> 4-Aminobenzoate + Pyruvate (R05553, EC 4.1.3.38). Catalysed by para-aminobenzoate synthetase / 4-amino-4-deoxychorismate lyase: pabB.
* Phylloquinone => Phylloquinol. Phylloquinone + NADH + H+ <=> Phylloquinol + NAD+ (R03816, EC 1.6.5.2). Catalysed by NAD(P)H dehydrogenase (quinone): BURPS1710b_A1711; NAD(P)H dehydrogenase (quinone): wrbA (BURPS1710b_0022).
* Heme => Heme O. Heme + H2O + trans,trans-Farnesyl diphosphate <=> Heme O + Diphosphate (R07411, EC 2.5.1.141). Catalysed by heme o synthase: cyoE (BURPS1710b_0682).
* Heme O => Heme A. Heme O + H2O + 2 Acceptor <=> Heme A + 2 Reduced acceptor (R07412, EC 1.17.99.9). Catalysed by heme a synthase: ctaA (BURPS1710b_0681).
* GTP => 7,8-Dihydroneopterin 3'-triphosphate. GTP + H2O <=> 7,8-Dihydroneopterin 3'-triphosphate + Formate (R00424, EC 3.5.4.16). Catalysed by GTP cyclohydrolase IA: folE; GTP cyclohydrolase IB: BURPS1710b_A0841.
* 7,8-Dihydroneopterin 3'-triphosphate => 6-Pyruvoyltetrahydropterin. 7,8-Dihydroneopterin 3'-triphosphate <=> 6-Pyruvoyltetrahydropterin + Triphosphate (R04286, EC 4.2.3.12). Catalysed by 6-pyruvoyltetrahydropterin/6-carboxytetrahydropterin synthase: queD (BURPS1710b_0358).
* 4-Methyl-5-(2-phosphooxyethyl)thiazole + 4-Amino-5-hydroxymethyl-2-methylpyrimidine diphosphate => Thiamin monophosphate. 4-Amino-5-hydroxymethyl-2-methylpyrimidine diphosphate + 4-Methyl-5-(2-phosphooxyethyl)thiazole <=> Diphosphate + Thiamin monophosphate (R03223, EC 2.5.1.3). Catalysed by thiamine-phosphate pyrophosphorylase: thiE.
* Menaquinone => Menaquinol. Menaquinone + H+ + NADH <=> Menaquinol + NAD+ (R02964, EC 1.6.5.2). Catalysed by NAD(P)H dehydrogenase (quinone): BURPS1710b_A1711; NAD(P)H dehydrogenase (quinone): wrbA.
* NAD+ => NADP+. ATP + NAD+ <=> ADP + NADP+ (R00104, EC 2.7.1.23). Catalysed by NAD+ kinase: BURPS1710b_3328.
* Dihydrofolate <=> Folate. Dihydrofolate + NAD+ <=> Folate + NADH + H+ (R02235, EC 1.5.1.3). Catalysed by dihydrofolate reductase: folA.
* Folate => Tetrahydrofolate. Tetrahydrofolate + 2 NAD+ <=> Folate + 2 NADH + 2 H+ (R00937, EC 1.5.1.3). Catalysed by dihydrofolate reductase: folA.
* Tetrahydrofolate <=> THF-L-glutamate. ATP + Tetrahydrofolate + L-Glutamate <=> ADP + Orthophosphate + THF-L-glutamate (R00942, EC 6.3.2.17). Catalysed by dihydrofolate synthase / folylpolyglutamate synthase: folC.
* Folate => Tetrahydrofolate. Tetrahydrofolate + 2 NADP+ <=> Folate + 2 NADPH + 2 H+ (R00940, EC 1.5.1.3). Catalysed by dihydrofolate reductase: folA.
* Dihydrofolate <=> Folate. Dihydrofolate + NADP+ <=> Folate + NADPH + H+ (R02236, EC 1.5.1.3). Catalysed by dihydrofolate reductase: folA.
* 4-Amino-5-hydroxymethyl-2-methylpyrimidine => 4-Amino-2-methyl-5-(phosphooxymethyl)pyrimidine. ATP + 4-Amino-5-hydroxymethyl-2-methylpyrimidine <=> ADP + 4-Amino-2-methyl-5-(phosphooxymethyl)pyrimidine (R03471, EC 2.7.1.49). Catalysed by hydroxymethylpyrimidine/phosphomethylpyrimidine kinase: thiD, thiD2.
* 5-(2-Hydroxyethyl)-4-methylthiazole => 4-Methyl-5-(2-phosphooxyethyl)thiazole. ATP + 5-(2-Hydroxyethyl)-4-methylthiazole <=> ADP + 4-Methyl-5-(2-phosphooxyethyl)thiazole (R04448, EC 2.7.1.50). Catalysed by hydroxyethylthiazole kinase: BURPS1710b_A0097.
* Enzyme N6-(dihydrolipoyl)lysine <=> Enzyme N6-(lipoyl)lysine. Enzyme N6-(dihydrolipoyl)lysine + NAD+ <=> Enzyme N6-(lipoyl)lysine + NADH + H+ (R07618, EC 1.8.1.4). Catalysed by dihydrolipoyl dehydrogenase: lpdA (BURPS1710b_1926), lpdA (BURPS1710b_2743), lpdA (BURPS1710b_A1408).
* Pyridoxal <=> Pyridoxal phosphate. ATP + Pyridoxal <=> ADP + Pyridoxal phosphate (R00174, EC 2.7.1.35). Catalysed by pyridoxine kinase: BURPS1710b_2863.
* L-Methionine => S-Adenosyl-L-methionine. Orthophosphate + Diphosphate + S-Adenosyl-L-methionine <=> ATP + L-Methionine + H2O (R00177, EC 2.5.1.6). Catalysed by S-adenosylmethionine synthetase: metK (BURPS1710b_0395).
* Nicotinamide => Nicotinate. Nicotinamide + H2O <=> Nicotinate + Ammonia (R01268, EC 3.5.1.19). Catalysed by nicotinamidase/pyrazinamidase: pncA (BURPS1710b_2454).
* Nicotinate => Nicotinate D-ribonucleotide. Nicotinate D-ribonucleotide + Diphosphate + ADP + Orthophosphate <=> Nicotinate + 5-Phospho-alpha-D-ribose 1-diphosphate + ATP + H2O + H+ (R01724, EC 6.3.4.21). Catalysed by nicotinate phosphoribosyltransferase: pncB (BURPS1710b_0939), pncB (BURPS1710b_2931).
* Cob(I)alamin => Cobamide coenzyme. ATP + Cob(I)alamin <=> Triphosphate + Cobamide coenzyme (R01492, EC 2.5.1.17). Catalysed by cob(I)alamin adenosyltransferase: BURPS1710b_3339; cob(I)alamin adenosyltransferase: cobO.
* Pyridoxine <=> Pyridoxine phosphate. ATP + Pyridoxine <=> ADP + Pyridoxine phosphate (R01909, EC 2.7.1.35). Catalysed by pyridoxine kinase: BURPS1710b_2863.
* 3-(4-Hydroxyphenyl)pyruvate => Homogentisate. 3-(4-Hydroxyphenyl)pyruvate + Oxygen <=> Homogentisate + CO2 (R02521, EC 1.13.11.27). Catalysed by 4-hydroxyphenylpyruvate dioxygenase: hppD (BURPS1710b_0016).
* L-Cysteine => [Enzyme]-S-sulfanylcysteine. [Enzyme]-cysteine + L-Cysteine <=> [Enzyme]-S-sulfanylcysteine + L-Alanine (R07460, EC 2.8.1.7). Catalysed by cysteine desulfurase: iscS (BURPS1710b_2733), iscS-2 (BURPS1710b_A1225).
* Reduced FMN => Dimethylbenzimidazole. Reduced FMN + Oxygen <=> Dimethylbenzimidazole + D-Erythrose 4-phosphate + H2O (R09083, EC 1.13.11.79). Catalysed by 5,6-dimethylbenzimidazole synthase: BURPS1710b_3222.
* 7,8-Dihydrobiopterin => Tetrahydrobiopterin. Tetrahydrobiopterin + NADP+ <=> 7,8-Dihydrobiopterin + NADPH + H+ (R11765, EC 1.5.1.3). Catalysed by dihydrofolate reductase: folA.
* THF-polyglutamate <=> THF-polyglutamate. ATP + THF-polyglutamate(n) + L-Glutamate <=> ADP + Orthophosphate + THF-polyglutamate(n+1) (R04241, EC 6.3.2.17). Catalysed by dihydrofolate synthase / folylpolyglutamate synthase: folC.

Other genes on the map
* BURPS1710b_2812: hypothetical protein [K24843]

Name of this pathway: Biosynthesis of cofactors - Burkholderia pseudomallei 1710b
KEGG pathway bpm01240

Modules complete in this genome
* Tetrahydrofolate biosynthesis, GTP => THF (M00126)
* Adenine ribonucleotide biosynthesis, IMP => ADP,ATP (M00049)
* Pyrimidine ribonucleotide biosynthesis, UMP => UDP/UTP,CDP/CTP (M00052)
* NAD biosynthesis, aspartate => quinolinate => NAD (M00115)
* Ubiquinone biosynthesis, prokaryotes, chorismate (+ polyprenyl-PP) => ubiquinol (M00117)
* Glutathione biosynthesis, glutamate => glutathione (M00118)
* Pantothenate biosynthesis, valine/L-aspartate => pantothenate (M00119)
* Heme biosynthesis, plants and bacteria, glutamate => heme (M00121)
* Cobalamin biosynthesis, cobyrinate a,c-diamide => cobalamin (M00122)
* Biotin biosynthesis, pimeloyl-ACP/CoA => biotin (M00123)
* Lipoic acid biosynthesis, plants and bacteria, octanoyl-ACP => dihydrolipoyl-E2/H (M00881)
* Molybdenum cofactor biosynthesis, GTP => molybdenum cofactor (M00880)
* Ubiquinone biosynthesis, O2-independent, prokaryotes, chorismate (+ polyprenyl-PP) => ubiquinol (M00989)
